SRR9275163.asm1 (Gibbons-Lab/2021_microbiome_course_data): Glyoxylate and dicarboxylate metabolism
Organism: an organism or community that the file does not name
4 reactions and 4 genes.
The model file names no subsystems; reactions are grouped by the subsystem or pathway that their identifiers have in BiGG, VMH, KEGG or MetaCyc, so a group may be only a fragment of its pathway.

- 4 Hydroxy 2 oxoglutarate <-> Glyoxylate + Pyruvate in the cytosol. 2-dehydro-3-deoxy-phosphogluconate aldolase (EC 4.1.3.16, 4.1.3.42), no gene assigned.
- Glyoxylate + H2O + NAD+ -> 2 H+ + NADH + Oxalate in the cytosol. Glyoxylate oxidase, encoded by k141_32_17 or k141_58_48.
- Glyoxylate + L-Serine <-> Glycine + Hydroxypyruvate in the cytosol. Serine-glyoxilate aminotransferase (EC 2.6.1.45), no gene assigned.
- (R)-3-Hydroxybutyryl-CoA <-> Crotonoyl-CoA + H2O in the cytosol. (3R)-3-Hydroxybutanoyl-CoA hydro-lyase (EC 4.2.1.55), encoded by k141_47_40 or k141_47_41.

Genes: k141_32_17, k141_58_48, k141_47_40, k141_47_41